One subsystem of Lactobacillus rhamnosus strain CLS17 (Tjmoutinho/Lactobacillus), a genome-scale metabolic model of Lacticaseibacillus rhamnosus: 4 reactions and 4 genes.
The model file names no subsystems; reactions are grouped by the subsystem or pathway that their identifiers have in BiGG, VMH, KEGG or MetaCyc, so a group may be only a fragment of its pathway.

- H2O + LacCer ⇌ Galactose + Glucocerebroside in the cytosol. beta-D-Galactosyl-1,4-beta-D-glucosylceramide galactohydrolase (EC 3.2.1.23), encoded by 47715__SBML_DOTYSBML_DOT__peg_._1862 or 47715__SBML_DOTYSBML_DOT__peg_._1863.
- H2O + LacCer ⇌ beta D-Galactose + Glucocerebroside in the cytosol. beta-D-Galactosyl-1,4-beta-D-glucosylceramide galactohydrolase (EC 3.2.1.23), encoded by 47715__SBML_DOTYSBML_DOT__peg_._1862 or 47715__SBML_DOTYSBML_DOT__peg_._1863.
- H2O + Sphingomyelin ⇌ H+ + Ceramide + Phosphocholine in the cytosol. Sphingomyelin cholinephosphohydrolase (EC 3.1.4.12), encoded by 47715__SBML_DOTYSBML_DOT__peg_._2547.
- Neu5Ac + Cerebroside ⇌ H2O + GM4 in the cytosol. Acylneuraminyl hydrolase (EC 3.2.1.18), encoded by 47715__SBML_DOTYSBML_DOT__peg_._75.

Subsystem: Sphingolipid metabolism